AGORA2 Salmonella enterica subsp enterica serovar Newport str Levine 1: Vitamin B2 metabolism
Organism: Salmonella enterica subsp enterica serovar Newport str Levine 1
15 reactions and 18 genes.

1. 3,4-Dihydroxy-2-butanone-4-phosphate synthase, EC 4.1.99.12
   D-ribulose 5-phosphate(2-) => 3,4-dihydroxy-2-butanone 4-phosphate + Formate + proton  (cytosol)
   Genes: 930778.3.547_6.peg
   MetaNetX MNXR26412

2. riboflavin synthase, EC 2.5.1.9
   4-(1-D-Ribitylamino)-5-aminouracil + 3,4-dihydroxy-2-butanone 4-phosphate => 6,7-Dimethyl-8-(1-D-ribityl)lumazine + 2 Water + hydrogenphosphate  (cytosol)
   Genes: 930778.3.2703_8.peg
   MetaNetX MNXR82301

3. riboflavin synthase, EC 2.5.1.9
   2 6,7-Dimethyl-8-(1-D-ribityl)lumazine => 4-(1-D-Ribitylamino)-5-aminouracil + Riboflavin  (cytosol)
   Genes: 930778.3.1343_10.peg
   MetaNetX MNXR84099

4. CTP:riboflavin 5-phosphotransferase
   CTP + Riboflavin <=> CDP + FMN + proton  (cytosol)
   Genes: WP_000706454.1

5. Acid Phosphatase (FMN), EC 3.1.3.2
   FMN + Water => hydrogenphosphate + Riboflavin  (cytosol)
   Genes: WP_022630769.1 or WP_000985583.1 or WP_000217910.1
   MetaNetX MNXR68280

6. Riboflavin Kinase, EC 2.7.1.26
   ATP + Riboflavin => ADP + FMN + proton  (cytosol)
   Genes: 930778.3.4054_19_17.peg
   KEGG R00549; MetaNetX MNXR103429

7. FMN Adenylyltransferase, EC 2.7.7.2
   ATP + FMN + proton => Flavin adenine dinucleotide oxidized + Diphosphate  (cytosol)
   Genes: 930778.3.4054_19_17.peg
   Rhea 17240; KEGG R00161; MetaNetX MNXR95501

8. diaminohydroxyphosphoribosylaminopryrimidine deaminase (25drapp), EC 3.5.4.26
   2,5-Diamino-6-(ribosylamino)-4-(3H)-pyrimidinone 5-phosphate + Water + proton => 5-Amino-6-(5-phosphoribosylamino)uracil + Ammonium  (cytosol)
   Genes: 930778.3.2704_2_5.peg

9. 5-amino-6-(5-phosphoribosylamino)uracil reductase, EC 1.1.1.193
   5-Amino-6-(5-phosphoribosylamino)uracil + proton + Nicotinamide adenine dinucleotide phosphate - reduced => 5-Amino-6-(5-phosphoribitylamino)uracil + Nicotinamide adenine dinucleotide phosphate  (cytosol)
   Genes: 930778.3.2704_2_5.peg
   MetaNetX MNXR745

10. pyrimidine phosphatase, EC 3.1.3.-
   5-Amino-6-(5-phosphoribitylamino)uracil + Water => 4-(1-D-Ribitylamino)-5-aminouracil + hydrogenphosphate  (cytosol)
   MetaNetX MNXR4352

11. Ferroxidase, EC 1.16.3.1
   4 Fe2+ + 4 proton + O2 => 4 Fe3+ + 2 Water  (cytosol)
   Genes: SEENLE01_RS15915
   MetaNetX MNXR2250

12. GTP cyclohydrolase II, EC 3.5.4.25
   GTP + 3 Water => 2,5-Diamino-6-hydroxy-4-(5-phosphoribosylamino)-pyrimidine + Formate + 2 proton + Diphosphate  (cytosol)
   Genes: 930778.3.908.peg
   MetaNetX MNXR2835

13. diaminohydroxyphosphoribosylaminopyrimidine deaminase, EC 3.5.4.26
   2,5-Diamino-6-hydroxy-4-(5-phosphoribosylamino)-pyrimidine + Water + proton => 5-Amino-6-(5-phosphoribosylamino)uracil + Ammonium  (cytosol)
   Genes: SEENLE01_RS18385 and SEENLE01_RS18385
   MetaNetX MNXR82287

14. GTP diphosphokinase, EC 2.7.6.5
   ATP + GTP => AMP + Guanosine 3-diphosphate 5-triphosphate + proton  (cytosol)
   Genes: SEENLE01_RS04610 or SEENLE01_RS00450
   MetaNetX MNXR69192

15. 5-Nucleotidase (dTMP), EC 3.1.3.35, 3.1.3.5, 3.1.3.89
   Water + NMN => hydrogenphosphate + N-Ribosylnicotinamide  (cytosol)
   Genes: (SEENLE01_RS23170 or SEENLE01_RS20445 or SEENLE01_RS17970) or SEENLE01_RS22450
   MetaNetX MNXR15016